1262915.0 (lanl/friendlyNets): glycine biosynthesis II
Organism: Phascolarctobacterium sp. CAG:266
3 reactions.
The model file names no subsystems; reactions are grouped by the subsystem or pathway that their identifiers have in BiGG, VMH, KEGG or MetaCyc, so a group may be only a fragment of its pathway.

- DIHYDROLIPOYL-GCVH + NAD → PROTEIN-LIPOYLLYSINE + NADH + H+ in the cytosol. RXN-8629 (EC 1.8.1.4), no gene assigned.
- Glycine + H+ + PROTEIN-LIPOYLLYSINE → CO2 + AMINOMETHYLDIHYDROLIPOYL-GCVH in the cytosol. glycine:H-protein-lipoyllysine oxidoreductase (decarboxylating, acceptor-amino-methylating) (EC 1.4.4.2), no gene assigned.
- AMINOMETHYLDIHYDROLIPOYL-GCVH + Tetrahydrofolate → NH3 + 5-10-Methylenetetrahydrofolate + DIHYDROLIPOYL-GCVH in the cytosol. [protein]-8-S-aminomethyldihydrolipoyllysine:tetrahydrofolate aminomethyltransferase (ammonia-forming) (EC 2.1.2.10), no gene assigned.